One subsystem of AGORA2 Acinetobacter baumannii NIPH 290, a genome-scale metabolic model of Acinetobacter baumannii NIPH 290, version 2.01: 8 reactions and 11 genes.

- Acetyl-CoA + Butanoyl-CoA <=> 3-Oxohexanoyl-CoA + CoA in the cytosol. acetyl-CoA C-acyltransferase (butanoyl-CoA) (r) (EC 2.3.1.16), encoded by (F914_RS21980 or F914_RS08330 or F914_RS15015 or F914_RS08375 or F914_RS13255) or (F914_RS21980 or F914_RS16845 or F914_RS14195 or F914_RS08375 or F914_RS08330 or F914_RS14000 or F914_RS15015 or F914_RS13255). MetaNetX MNXR343.
- Acetyl-CoA + Hexanoyl-CoA (n-C6:0CoA) <=> 3-Oxooctanoyl-CoA + CoA in the cytosol. acetyl-CoA C-acyltransferase (hexanoyl-CoA) (r) (EC 2.3.1.16), encoded by F914_RS13255 or F914_RS08375 or F914_RS15015 or F914_RS08330 or F914_RS21980. MetaNetX MNXR344.
- Acetyl-CoA + Octanoyl-CoA (n-C8:0CoA) <=> 3-Oxodecanoyl-CoA + CoA in the cytosol. acetyl-CoA C-acyltransferase (octanoyl-CoA) (r) (EC 2.3.1.16), encoded by F914_RS08330 or F914_RS15015 or F914_RS21980 or F914_RS13255 or F914_RS08375. MetaNetX MNXR345.
- Acetyl-CoA + Decanoyl-CoA (n-C10:0CoA) <=> 3-Oxododecanoyl-CoA + CoA in the cytosol. acetyl-CoA C-acyltransferase (decanoyl-CoA) (r) (EC 2.3.1.16), encoded by F914_RS13255 or F914_RS08375 or F914_RS15015 or F914_RS08330 or F914_RS21980. MetaNetX MNXR346.
- Acetyl-CoA + Dodecanoyl-CoA (n-C12:0CoA) <=> 3-Oxotetradecanoyl-CoA + CoA in the cytosol. acetyl-CoA C-acyltransferase (dodecanoyl-CoA) (r) (EC 2.3.1.16), encoded by F914_RS15015 or F914_RS08330 or F914_RS21980 or F914_RS13255 or F914_RS08375. MetaNetX MNXR347.
- Acetyl-CoA + Tetradecanoyl-CoA (n-C14:0CoA) <=> 3-oxopalmitoyl-CoA(4-) + CoA in the cytosol. acetyl-CoA C-acyltransferase (tetradecanoyl-CoA) (r) (EC 2.3.1.16), encoded by F914_RS21980 or F914_RS08330 or F914_RS15015 or F914_RS08375 or F914_RS13255. MetaNetX MNXR348.
- acyl carrier protein + Acetyl-CoA <=> Acetyl-ACP + CoA in the cytosol. Acetyl Coenzyme A Acp Transacylase (EC 2.3.1.38), encoded by F914_RS17410 and unknown gene. MetaNetX MNXR35617.
- acyl carrier protein + Malonyl-CoA <=> CoA + Malonyl-[acyl-carrier protein] in the cytosol. Malonyl Coenzyme A-Acp Transacylase (EC 2.3.1.85), encoded by F914_RS16485 or F914_RS19700. MetaNetX MNXR35619.

Genes: F914_RS21980, F914_RS08330, F914_RS15015, F914_RS08375, F914_RS13255, F914_RS16845, F914_RS14195, F914_RS14000, F914_RS17410, F914_RS16485, F914_RS19700

Subsystem: Fatty acid oxidation